EMBL GEMs Kytococcus sedentarius DSM 20547: TCA cycle
Organism: Kytococcus sedentarius DSM 20547
3 reactions and 3 genes.
The model file names no subsystems; reactions are grouped by the subsystem or pathway that their identifiers have in BiGG, VMH, KEGG or MetaCyc, so a group may be only a fragment of its pathway.

1. Pyruvate carboxylase (PC), EC 6.4.1.1
   ATP + Bicarbonate + Pyruvate => ADP + H+ + Oxaloacetate + Phosphate  (cytosol)
   Genes: WP_015780558.1 or WP_081439790.1

2. Pyruvate dehydrogenase (dihydrolipoamide dehydrogenase) reversible (PDHcr), EC 1.8.1.4
   Nicotinamide adenine dinucleotide + Dihydrolipoamide => H+ + Nicotinamide adenine dinucleotide - reduced + Lipoamide  (cytosol)
   Genes: WP_012802096.1

3. Oxoglutarate dehydrogenase (lipoamide) (AKGDa), EC 1.2.4.2
   2-Oxoglutarate + H+ + Lipoamide <=> CO2 + S Succinyldihydrolipoamide  (cytosol)

Genes: WP_015780558.1, WP_081439790.1, WP_012802096.1